One subsystem of AGORA2 Escherichia coli BCE019 MS 13, a genome-scale metabolic model of Escherichia coli BCE019 MS 13, version 2.01: 38 reactions and 66 genes.

reaction | equation | compartment | EC | gene rule | PMID
6-phospho-beta-glucosidase | H2O + Salicin 6-phosphate -> 2-(Hydroxymethyl)phenol + D-Glucose 6-phosphate | cytosol | 3.2.1.86 | ECBCE019MS13_RS04660 or WP_001394353.1 or ECBCE019MS13_RS09465 or WP_000110363.1 or WP_001394742.1 or WP_000643218.1 | -
alpha-D-Glucose 6-phosphate ketol-isomerase | D-Glucose 6-phosphate <-> beta-D-glucose 6-phosphate | cytosol | 5.3.1.9 | ECBCE019MS13_RS03280 or WP_001699493.1 | -
beta-D-Glucose 6-phosphate ketol-isomerase | beta-D-glucose 6-phosphate <-> D-Fructose 6-phosphate | cytosol | 5.3.1.9 | WP_001699493.1 or ECBCE019MS13_RS03280 | -
Phosphofructokinase | ATP + D-Fructose 6-phosphate -> ADP + D-Fructose 1,6-bisphosphate + H+ | cytosol | 2.7.1.11 | 1116115.3.1828_23.peg or 1116115.3.4368_22.peg | -
Fructose-Bisphosphate Aldolase | D-Fructose 1,6-bisphosphate <-> Dihydroxyacetone phosphate + Glyceraldehyde 3-phosphate | cytosol | 4.1.2.13 | 1116115.3.2252_4.peg or 1116115.3.3107_5.peg | -
Triose-Phosphate Isomerase | Dihydroxyacetone phosphate <-> Glyceraldehyde 3-phosphate | cytosol | 5.3.1.1 | 1116115.3.4371_45.peg | -
Glyceraldehyde-3-Phosphate Dehydrogenase | Glyceraldehyde 3-phosphate + NAD+ + phosphate <-> 3-Phospho-D-glyceroyl phosphate + H+ + NADH | cytosol | 1.2.1.12, 1.2.1.59 | 1116115.3.1488_11.peg | -
Acylphosphatase | 3-Phospho-D-glyceroyl phosphate + H2O -> 3-Phospho-D-glycerate + H+ + phosphate | cytosol | 3.6.1.7 | ECBCE019MS13_RS18935 | -
Phosphoglycerate Kinase | 3-Phospho-D-glycerate + ATP <-> 3-Phospho-D-glyceroyl phosphate + ADP | cytosol | 2.7.2.3 | 1116115.3.3108_30.peg | -
Diphosphoglyceromutase | 3-Phospho-D-glyceroyl phosphate <-> 2,3-bisphosphonato-D-glycerate(5-) + H+ | cytosol | 5.4.2.4 | ECBCE019MS13_RS13535 or ECBCE019MS13_RS13620 | -
Phosphoglycerate Mutase | D-Glycerate 2-phosphate <-> 3-Phospho-D-glycerate | cytosol | 5.4.2.1, 5.4.2.11, 5.4.2.12 | 1116115.3.4046_34.peg or 1116115.3.4954_33.peg or 1116115.3.755_33.peg | -
Fructose-Bisphosphatase | D-Fructose 1,6-bisphosphate + H2O -> D-Fructose 6-phosphate + phosphate | cytosol | 3.1.3.11 | 1116115.3.3117_10.peg or 1116115.3.4377_10.peg or 1116115.3.4692_8.peg | -
Glucose-6-Phosphate Isomerase | D-Glucose 6-phosphate <-> D-Fructose 6-phosphate | cytosol | 5.3.1.9 | 1116115.3.4467_27.peg | -
phosphoglucomutase | beta D-Glucose 1-phosphate <-> beta-D-glucose 6-phosphate | cytosol | 5.4.2.2 | (WP_000775794.1 or ECBCE019MS13_RS16995) or (WP_000775794.1 or ECBCE019MS13_RS16995) | -
Phosphoglucomutase | D-Glucose 1-phosphate <-> D-Glucose 6-phosphate | cytosol | 5.4.2.2, 5.4.2.5, 5.4.2.8 | (ECBCE019MS13_RS20395 or WP_001297249.1) or (WP_000775794.1 or ECBCE019MS13_RS16995) | -
Salicin 6 phosphate glucohydrolase | H2O + Salicin 6-phosphate -> 2-(Hydroxymethyl)phenol + beta-D-glucose 6-phosphate | cytosol | 3.2.1.86 | ECBCE019MS13_RS10305 or (WP_000643218.1 or WP_001394742.1 or WP_000110363.1 or ECBCE019MS13_RS09465 or WP_001394353.1 or ECBCE019MS13_RS04660) or (WP_001394353.1 or ECBCE019MS13_RS04660 or WP_000643218.1 or WP_001394742.1 or WP_000110363.1 or ECBCE019MS13_RS09465) | -
Arbutin 6-phosphate glucohydrolase | Arbutin 6-phosphate + H2O -> D-Glucose 6-phosphate + Hydroquinone | cytosol | 3.2.1.86 | ECBCE019MS13_RS04660 or WP_001394353.1 or ECBCE019MS13_RS09465 or WP_001394742.1 or WP_000110363.1 or WP_000643218.1 | -
Arbutin 6-phosphate glucohydrolase | Arbutin 6-phosphate + H2O -> beta-D-glucose 6-phosphate + Hydroquinone | cytosol | 3.2.1.86 | ECBCE019MS13_RS10305 or (WP_001394353.1 or ECBCE019MS13_RS04660 or WP_000643218.1 or ECBCE019MS13_RS09465 or WP_000110363.1 or WP_001394742.1) or (ECBCE019MS13_RS09465 or WP_000110363.1 or WP_001394742.1 or WP_000643218.1 or ECBCE019MS13_RS04660 or WP_001394353.1) | -
alpha-D-Hexose 1-phosphate 1,6-phosphomutase | alpha-D-Hexose 1-phosphate <-> alpha-D-Hexose 6-phosphate | cytosol | - | ECBCE019MS13_RS16995 or WP_000775794.1 | -
alcohol dehydrogenase (ethanol) | Ethanol + NAD+ <-> Acetaldehyde + H+ + NADH | cytosol | 1.1.1.1, 1.1.1.71 | (WP_000061766.1 or ECBCE019MS13_RS05395 or WP_000737356.1 or ECBCE019MS13_RS17440 or WP_001058802.1 or ECBCE019MS13_RS05830 or ECBCE019MS13_RS02065) or (ECBCE019MS13_RS17440 or WP_000061766.1 or WP_000737356.1 or ECBCE019MS13_RS05395 or WP_001058802.1 or ECBCE019MS13_RS05830 or ECBCE019MS13_RS02065) | -
Aldehyde Dehydrogenase (Acetaldehyde, NAD) | Acetaldehyde + H2O + NAD+ -> Acetate + 2 H+ + NADH | cytosol | 1.2.1.3, 1.2.1.5 | WP_000183980.1 or WP_001698812.1 or WP_000153502.1 | -
Acetyl Coenzyme A Synthetase | Acetate + ATP + CoA -> Acetyl-CoA + AMP + Diphosphate | cytosol | 6.2.1.1 | WP_001699498.1 or ECBCE019MS13_RS03055 | -
pyruvate dehydrogenase (dihydrolipoamide) reversible | S-Acetyldihydrolipoamide + CoA <-> Acetyl-CoA + dihydrolipoamide | cytosol | 2.3.1.12 | ECBCE019MS13_RS22965 | -
pyruvate dehydrogenase (dihydrolipoamide dehydrogenase) | dihydrolipoamide + NAD+ -> H+ + lipoamide + NADH | cytosol | 1.8.1.4 | ECBCE019MS13_RS22960 or ECBCE019MS13_RS22960 or ECBCE019MS13_RS22060 | -
aldehyde dehydrogenase D glyceraldehyde NAD | D-Glyceraldehyde + H2O + NAD+ -> D-glycerate + 2 H+ + NADH | cytosol | - | WP_001698812.1 or WP_000153502.1 or WP_000183980.1 | -
6-phospho-beta-glucosidase | 6-Phospho-beta-D-glucosyl-(1,4)-D-glucose + H2O -> D-Glucose 6-phosphate + D-glucose | cytosol | 3.2.1.86 | (WP_001394353.1 or ECBCE019MS13_RS04660 or WP_000643218.1 or WP_001394742.1 or WP_000110363.1 or ECBCE019MS13_RS09465) or (WP_000643218.1 or WP_000110363.1 or WP_001394742.1 or ECBCE019MS13_RS09465 or WP_001394353.1 or ECBCE019MS13_RS04660) | -
aldose 1-epimerase (glucose), reversible | beta D-glucose <-> D-glucose | cytosol | 5.1.3.3 | (ECBCE019MS13_RS20070 or WP_001167548.1) or ECBCE019MS13_RS20055 | -
Hexokinase (D-Glucose:ATP) | ATP + D-glucose -> ADP + D-Glucose 6-phosphate + H+ | cytosol | 2.7.1.1, 2.7.1.2 | ECBCE019MS13_RS11960 or WP_000170346.1 | -
Enolase | D-Glycerate 2-phosphate <-> H2O + Phosphoenolpyruvate | cytosol | 4.2.1.11 | 1116115.3.2971_3.peg | -
Pyruvate Kinase | ADP + H+ + Phosphoenolpyruvate -> ATP + Pyruvate | cytosol | 2.7.1.40 | 1116115.3.1728_36.peg or 1116115.3.1973_36.peg | -
L-Lactate Dehydrogenase | L-lactate + NAD+ <-> H+ + NADH + Pyruvate | cytosol | 1.1.1.27 | ECBCE019MS13_RS05310 or ECBCE019MS13_RS05310 | -
phosphoenolpyruvate synthase | ATP + H2O + Pyruvate -> AMP + 2 H+ + Phosphoenolpyruvate + phosphate | cytosol | 2.7.9.2 | ECBCE019MS13_RS15545 or WP_000069375.1 | -
fructose-1-phosphate kinase | ATP + D-Fructose 1-phosphate -> ADP + D-Fructose 1,6-bisphosphate + H+ | cytosol | 2.7.1.56 | ((WP_000091263.1 or ECBCE019MS13_RS12965) and unknown gene) or (ECBCE019MS13_RS20065 or WP_000053455.1) | -
Glucose-1-phosphatase, irreversible | D-Glucose 1-phosphate + H2O -> D-glucose + phosphate | cytosol | - | ECBCE019MS13_RS18715 | -
glucose-1-phosphate adenylyltransferase | ATP + D-Glucose 1-phosphate + H+ -> ADP alpha-D-glucoside(2-) + Diphosphate | cytosol | 2.7.7.27 | (ECBCE019MS13_RS06520 or WP_000253975.1) and unknown gene | -
ATPD-glucose 6-phosphotransferase | ATP + beta D-glucose -> ADP + beta-D-glucose 6-phosphate + H+ | cytosol | 2.7.1.1 | ECBCE019MS13_RS11960 or WP_000170346.1 | -
3-Phospho-D-erythronate hydro-lyase | 3-Phospho-D-erythronate <-> H2O + Phosphoenol-4-deoxy-3-tetrulosonate | cytosol | - | WP_001698749.1 or ECBCE019MS13_RS12510 | -
Phosphofructokinase | ATP + D-Tagatose 6-phosphate -> ADP + H+ + D-Tagatose 1,6-biphosphate | cytosol | 2.7.1.11 | (unknown gene and (WP_000091263.1 or ECBCE019MS13_RS12965)) or ECBCE019MS13_RS03755 or (WP_000053455.1 or ECBCE019MS13_RS20065) | -

Subsystem: Glycolysis/gluconeogenesis